One subsystem of L_lactis_3A (DriesClose/Validation-PaRMMoSaHN), a genome-scale metabolic model of an organism or community that the file does not name: 4 reactions and 2 genes.

1. O-phospho-L-serine phosphohydrolase, EC 3.1.3.3
   H2O + phosphoserine => Phosphate + L-Serine  (cytosol)
   Genes: EABAIN_03100

2. D-O-Phosphoserine phosphohydrolase, EC 3.1.3.3
   H2O + D-O-Phosphoserine => Phosphate + D-Serine  (cytosol)
   Genes: EABAIN_03100

3. 3-Phosphoserine:2-oxoglutarate aminotransferase, EC 2.6.1.52
   2-Oxoglutarate + phosphoserine <=> L-Glutamate + 3-Phosphonooxypyruvate  (cytosol)
   Genes: EABAIN_03090

4. O-Phospho-4-hydroxy-L-threonine:2-oxoglutarate aminotransferase, EC 2.6.1.52
   2-Oxoglutarate + 4-(Phosphonooxy)-threonine <=> L-Glutamate + 2-Oxo-3-hydroxy-4-phosphobutanoate  (cytosol)
   Genes: EABAIN_03090

Genes: EABAIN_03100, EABAIN_03090

Subsystem: L-serine biosynthesis I